# Purine metabolism - Methylomonas sp. EFPC1
KEGG pathway meep00230
Organism: Methylomonas sp. EFPC1 (Prokaryotes > Bacteria > other Gammaproteobacteria > Methylomonas)
Projected from a reference pathway through KEGG orthologs, so not all of it need apply to this organism.
Only part of this genome's gene assignments is listed here.
Class: Metabolism > Nucleotide metabolism

[De novo purine biosynthesis, PRPP + glutamine => IMP (module M00048, complete in this genome)]
1) 5-Phospho-alpha-D-ribose 1-diphosphate + L-Glutamine => 5-Phosphoribosylamine. 5-Phosphoribosylamine + Diphosphate + L-Glutamate <=> L-Glutamine + 5-Phospho-alpha-D-ribose 1-diphosphate + H2O (R01072, EC 2.4.2.14). Catalysed by amidophosphoribosyltransferase: purF (JWZ98_11035).
2) 5-Phosphoribosylamine => 5'-Phosphoribosylglycinamide. ATP + 5-Phosphoribosylamine + Glycine <=> ADP + Orthophosphate + 5'-Phosphoribosylglycinamide (R04144, EC 6.3.4.13). Catalysed by phosphoribosylamine---glycine ligase: purD (JWZ98_17090).
3) 5'-Phosphoribosylglycinamide => 5'-Phosphoribosyl-N-formylglycinamide. Formate + ATP + 5'-Phosphoribosylglycinamide <=> ADP + Orthophosphate + 5'-Phosphoribosyl-N-formylglycinamide (R06974, EC 6.3.1.21). Catalysed by phosphoribosylglycinamide formyltransferase 2: purT (JWZ98_06430).
4) 5'-Phosphoribosyl-N-formylglycinamide => 2-(Formamido)-N1-(5'-phosphoribosyl)acetamidine. ATP + 5'-Phosphoribosyl-N-formylglycinamide + L-Glutamine + H2O <=> ADP + Orthophosphate + 2-(Formamido)-N1-(5'-phosphoribosyl)acetamidine + L-Glutamate (R04463, EC 6.3.5.3). Catalysed by phosphoribosylformylglycinamidine synthase: purL (JWZ98_09095).
5) 2-(Formamido)-N1-(5'-phosphoribosyl)acetamidine => Aminoimidazole ribotide. ATP + 2-(Formamido)-N1-(5'-phosphoribosyl)acetamidine <=> ADP + Orthophosphate + Aminoimidazole ribotide (R04208, EC 6.3.3.1). Catalysed by phosphoribosylformylglycinamidine cyclo-ligase: purM (JWZ98_07020).
6) Aminoimidazole ribotide => 5-Carboxyamino-1-(5-phospho-D-ribosyl)imidazole. Reaction R07404.
7) 5-Carboxyamino-1-(5-phospho-D-ribosyl)imidazole <=> 1-(5-Phospho-D-ribosyl)-5-amino-4-imidazolecarboxylate (R07405, EC 5.4.99.18). Catalysed by 5-(carboxyamino)imidazole ribonucleotide mutase: purE (JWZ98_09195).
8) 1-(5-Phospho-D-ribosyl)-5-amino-4-imidazolecarboxylate <=> 1-(5'-Phosphoribosyl)-5-amino-4-(N-succinocarboxamide)-imidazole. Reaction R04591.
9) 1-(5'-Phosphoribosyl)-5-amino-4-(N-succinocarboxamide)-imidazole <=> 1-(5'-Phosphoribosyl)-5-amino-4-imidazolecarboxamide. 1-(5'-Phosphoribosyl)-5-amino-4-(N-succinocarboxamide)-imidazole <=> Fumarate + 1-(5'-Phosphoribosyl)-5-amino-4-imidazolecarboxamide (R04559, EC 4.3.2.2). Catalysed by adenylosuccinate lyase: purB (JWZ98_06725).
10) 1-(5'-Phosphoribosyl)-5-amino-4-imidazolecarboxamide => 1-(5'-Phosphoribosyl)-5-formamido-4-imidazolecarboxamide. 10-Formyltetrahydrofolate + 1-(5'-Phosphoribosyl)-5-amino-4-imidazolecarboxamide <=> Tetrahydrofolate + 1-(5'-Phosphoribosyl)-5-formamido-4-imidazolecarboxamide (R04560, EC 2.1.2.3). Catalysed by phosphoribosylaminoimidazolecarboxamide formyltransferase / IMP cyclohydrolase: purH (JWZ98_17085).
11) 1-(5'-Phosphoribosyl)-5-formamido-4-imidazolecarboxamide <=> IMP. IMP + H2O <=> 1-(5'-Phosphoribosyl)-5-formamido-4-imidazolecarboxamide (R01127, EC 3.5.4.10). Catalysed by phosphoribosylaminoimidazolecarboxamide formyltransferase / IMP cyclohydrolase: purH.

[Guanine ribonucleotide biosynthesis, IMP => GDP,GTP (module M00050, complete in this genome)]
1) IMP => Xanthosine 5'-phosphate. IMP + NAD+ + H2O <=> Xanthosine 5'-phosphate + NADH + H+ (R01130, EC 1.1.1.205). Catalysed by IMP dehydrogenase: guaB (JWZ98_00225).
2) Xanthosine 5'-phosphate => GMP. ATP + Xanthosine 5'-phosphate + Ammonia <=> AMP + Diphosphate + GMP (R01230, EC 6.3.5.2). Catalysed by GMP synthase (glutamine-hydrolysing): guaA (JWZ98_00215). Alternatively: ATP + Xanthosine 5'-phosphate + L-Glutamine + H2O <=> AMP + Diphosphate + GMP + L-Glutamate (R01231, EC 6.3.5.2). Catalysed by GMP synthase (glutamine-hydrolysing): guaA.
3) GMP <=> GDP. ATP + GMP <=> ADP + GDP (R00332, EC 2.7.4.8). Catalysed by guanylate kinase: gmk (JWZ98_22665).
4) GDP <=> GTP. ATP + GDP <=> ADP + GTP (R00330, EC 2.7.4.6). Catalysed by nucleoside-diphosphate kinase: ndk (JWZ98_16395).

[Adenine ribonucleotide biosynthesis, IMP => ADP,ATP (module M00049, complete in this genome)]
1) IMP => N6-(1,2-Dicarboxyethyl)-AMP. Reaction R01135.
2) N6-(1,2-Dicarboxyethyl)-AMP => AMP. N6-(1,2-Dicarboxyethyl)-AMP <=> Fumarate + AMP (R01083, EC 4.3.2.2). Catalysed by adenylosuccinate lyase: purB.
3) AMP <=> ADP. ATP + AMP <=> 2 ADP (R00127, EC 2.7.4.3). Catalysed by adenylate kinase: adk (JWZ98_18180).
4) ADP <=> ATP. ATP + NDP <=> ADP + Nucleoside triphosphate (R00331, EC 2.7.4.6). Catalysed by nucleoside-diphosphate kinase: ndk.

[Adenine ribonucleotide degradation, AMP => Urate (module M00958, partly present)]
1) AMP => IMP. Reaction R00181.
2) IMP => Inosine. IMP + H2O <=> Inosine + Orthophosphate (R01126, EC 3.1.3.5, 3.1.3.-). Catalysed by 5'/3'-nucleotidase: surE (JWZ98_04080); GMP/IMP 5'-nucleotidase: yrfG (JWZ98_22050).
3) From the substrate of step 1: AMP => Adenosine. AMP + H2O <=> Adenosine + Orthophosphate (R00183, EC 3.1.3.5). Catalysed by 5'/3'-nucleotidase: surE.
4) Adenosine => Inosine. Adenosine + H2O <=> Inosine + Ammonia (R01560, EC 3.5.4.4). Catalysed by purine-nucleoside/S-methyl-5'-thioadenosine phosphorylase / adenosine deaminase: pgeF (JWZ98_00805).
5) Inosine <=> Hypoxanthine. Inosine + Orthophosphate <=> Hypoxanthine + alpha-D-Ribose 1-phosphate (R01863, EC 2.4.2.1). Catalysed by purine-nucleoside/S-methyl-5'-thioadenosine phosphorylase / adenosine deaminase: pgeF.
6) Hypoxanthine => Xanthine. Reaction R01768 or R01769.
7) Xanthine => Urate. Reaction R02103 or R02107.

[Guanine ribonucleotide degradation, GMP => Urate (module M00959, partly present)]
1) GMP => Guanosine. GMP + H2O <=> Guanosine + Orthophosphate (R01227, EC 3.1.3.5, 3.1.3.-). Catalysed by 5'/3'-nucleotidase: surE; GMP/IMP 5'-nucleotidase: yrfG.
2) Guanosine <=> Guanine. Guanosine + Orthophosphate <=> Guanine + alpha-D-Ribose 1-phosphate (R02147, EC 2.4.2.1). Catalysed by purine-nucleoside/S-methyl-5'-thioadenosine phosphorylase / adenosine deaminase: pgeF.
3) Guanine => Xanthine. Reaction R01676.
4) Xanthine => Urate. Reaction R02103 or R02107.

[Further reactions]
* 1-(5'-Phosphoribosyl)-5-amino-4-imidazolecarboxamide <=> 5-Amino-4-imidazolecarboxyamide. 1-(5'-Phosphoribosyl)-5-amino-4-imidazolecarboxamide + Diphosphate <=> 5-Amino-4-imidazolecarboxyamide + 5-Phospho-alpha-D-ribose 1-diphosphate (R04378, EC 2.4.2.7). Catalysed by adenine phosphoribosyltransferase: JWZ98_04685.
* dAMP <=> dADP. ATP + dAMP <=> ADP + dADP (R01547, EC 2.7.4.3). Catalysed by adenylate kinase: adk.
* dADP <=> dATP. ATP + dADP <=> ADP + dATP (R01137, EC 2.7.4.6). Catalysed by nucleoside-diphosphate kinase: ndk.
* dAMP <=> Deoxyadenosine. dAMP + H2O <=> Deoxyadenosine + Orthophosphate (R02088, EC 3.1.3.5, 3.1.3.89). Catalysed by 5'/3'-nucleotidase: surE; 5'-deoxynucleotidase: yfbR (JWZ98_00470).
* AMP <=> Adenine. AMP + Diphosphate <=> Adenine + 5-Phospho-alpha-D-ribose 1-diphosphate (R00190, EC 2.4.2.7). Catalysed by adenine phosphoribosyltransferase: JWZ98_04685.
* Adenosine <=> Adenine. Adenosine + Orthophosphate <=> Adenine + alpha-D-Ribose 1-phosphate (R01561, EC 2.4.2.1). Catalysed by purine-nucleoside/S-methyl-5'-thioadenosine phosphorylase / adenosine deaminase: pgeF.
* Xanthosine 5'-phosphate => Xanthosine. Xanthosine 5'-phosphate + H2O <=> Xanthosine + Orthophosphate (R02719, EC 3.1.3.5). Catalysed by 5'/3'-nucleotidase: surE.
* Urea => HCO3- + Ammonia. Urea + 2 H2O <=> HCO3- + 2 Ammonia (R13420, EC 3.5.1.5). Catalysed by urease subunit alpha: ureC (JWZ98_06295); urease subunit gamma: ureA (JWZ98_06305).
* P1,P4-Bis(5'-adenosyl)tetraphosphate => ADP. P1,P4-Bis(5'-adenosyl)tetraphosphate + H2O <=> 2 ADP (R00125, EC 3.6.1.41). Catalysed by bis(5'-nucleosyl)-tetraphosphatase (symmetrical): JWZ98_19385.
* ATP => AMP. ATP + H2O <=> AMP + Diphosphate (R00087, EC 3.6.1.9). Catalysed by nucleoside triphosphate diphosphatase: mazG (JWZ98_19235).
* 3',5'-Cyclic AMP => AMP. 3',5'-Cyclic AMP + H2O <=> AMP (R00191, EC 3.1.4.53). Catalysed by 3',5'-cyclic-AMP phosphodiesterase: cpdA (JWZ98_07385).
* dGDP <=> dGTP. ATP + dGDP <=> ADP + dGTP (R01857, EC 2.7.4.6). Catalysed by nucleoside-diphosphate kinase: ndk.
* dGTP => dGMP. dGTP + H2O <=> dGMP + Diphosphate (R01855, EC 3.6.1.-). Catalysed by XTP/dITP diphosphohydrolase: rdgB (JWZ98_21900).
* dGMP <=> Deoxyguanosine. dGMP + H2O <=> Deoxyguanosine + Orthophosphate (R01968, EC 3.1.3.5, 3.1.3.89). Catalysed by 5'/3'-nucleotidase: surE; 5'-deoxynucleotidase: yfbR.
* dGMP <=> dGDP. ATP + dGMP <=> ADP + dGDP (R02090, EC 2.7.4.8). Catalysed by guanylate kinase: gmk.
* N6-Succino-2-amino-2'-deoxyadenylate => dZMP. N6-Succino-2-amino-2'-deoxyadenylate <=> dZMP + Fumarate (R12851, EC 4.3.2.2). Catalysed by adenylosuccinate lyase: purB.
* dZMP => dZDP. dZMP + ATP <=> dZDP + ADP (R12852, EC 2.7.4.8). Catalysed by guanylate kinase: gmk.
* dZDP => dZTP. dZDP + ATP <=> dZTP + ADP (R12853, EC 2.7.4.6). Catalysed by nucleoside-diphosphate kinase: ndk.
* GTP => GMP. GTP + H2O <=> GMP + Diphosphate (R00426, EC 3.6.1.9). Catalysed by nucleoside triphosphate diphosphatase: mazG.
* Guanosine 3'-diphosphate 5'-triphosphate <=> Guanosine 3',5'-bis(diphosphate). Guanosine 3'-diphosphate 5'-triphosphate + H2O <=> Guanosine 3',5'-bis(diphosphate) + Orthophosphate (R03409, EC 3.6.1.11, 3.6.1.40). Catalysed by exopolyphosphatase / guanosine-5'-triphosphate,3'-diphosphate pyrophosphatase: ppx (JWZ98_11395).
* IDP <=> ITP. ATP + IDP <=> ADP + ITP (R00722, EC 2.7.4.6). Catalysed by nucleoside-diphosphate kinase: ndk.
* ITP => IMP. ITP + H2O <=> IMP + Diphosphate (R00720, EC 3.6.1.66). Catalysed by XTP/dITP diphosphohydrolase: rdgB; nucleoside triphosphate diphosphatase: mazG.
* ADP-ribose => D-Ribose 5-phosphate. ADP-ribose + H2O <=> AMP + D-Ribose 5-phosphate (R01054, EC 3.6.1.-). Catalysed by ADP compounds hydrolase: nudE (JWZ98_22060).
* XTP => Xanthosine 5'-phosphate. XTP + H2O <=> Xanthosine 5'-phosphate + Diphosphate (R02720, EC 3.6.1.66). Catalysed by XTP/dITP diphosphohydrolase: rdgB.
* dIDP <=> dITP. ATP + dIDP <=> ADP + dITP (R03530, EC 2.7.4.6). Catalysed by nucleoside-diphosphate kinase: ndk.
* dITP => 2'-Deoxyinosine 5'-phosphate. dITP + H2O <=> 2'-Deoxyinosine 5'-phosphate + Diphosphate (R03531, EC 3.6.1.66). Catalysed by XTP/dITP diphosphohydrolase: rdgB.
* 3'-AMP => Adenosine. 3'-AMP + H2O <=> Adenosine + Orthophosphate (R01562, EC 3.1.3.6). Catalysed by 5'/3'-nucleotidase: surE.
* Guanosine 3'-phosphate => Guanosine. Guanosine 3'-phosphate + H2O <=> Guanosine + Orthophosphate (R02148, EC 3.1.3.6). Catalysed by 5'/3'-nucleotidase: surE.
* Sulfate => Adenylyl sulfate. ATP + Sulfate <=> Diphosphate + Adenylyl sulfate (R00529, EC 2.7.7.4). Catalysed by sulfate adenylyltransferase subunit 2: cysD (JWZ98_02895), cysD (JWZ98_03035).
* Adenylyl sulfate => 3'-Phosphoadenylyl sulfate. ATP + Adenylyl sulfate <=> ADP + 3'-Phosphoadenylyl sulfate (R00509, EC 2.7.1.25). Catalysed by adenylylsulfate kinase: cysC (JWZ98_17070).

[Modules complete in this genome]
* De novo purine biosynthesis, PRPP + glutamine => IMP (M00048)
* Adenine ribonucleotide biosynthesis, IMP => ADP,ATP (M00049)
* Guanine ribonucleotide biosynthesis, IMP => GDP,GTP (M00050)
